A KEGG organism pathway
Organism: Bordetella pertussis CS (Prokaryotes > Bacteria > Betaproteobacteria > Bordetella)
The steps and any description are KEGG's general ones. This genome's genes are matched to them by orthology.

Genes:
* mfd (BPTD_0861): transcription-repair coupling factor [K03723; EC 5.6.2.4]
* uvrA2 (BPTD_3200): putative excinuclease ABC subunit [K03701]
* uvrA (BPTD_3605): excinuclease ABC subunit [K03701]
* uvrB (BPTD_1773): excinuclease ABC subunit [K03702]
* uvrC (BPTD_2048): excinuclease ABC subunit [K03703]

The pathway described above: Nucleotide excision repair - Bordetella pertussis CS
KEGG pathway bpc03420
Class: Genetic Information Processing > Replication and repair

Nucleotide excision repair (NER) is a mechanism to recognize and repair bulky DNA damage caused by compounds, environmental carcinogens, and exposure to UV-light. In humans hereditary defects in the NER pathway are linked to at least three diseases: xeroderma pigmentosum (XP), Cockayne syndrome (CS), and trichothiodystrophy (TTD). The repair of damaged DNA involves at least 30 polypeptides within two different sub-pathways of NER known as transcription-coupled repair (TCR-NER) and global genome repair (GGR-NER). TCR refers to the expedited repair of lesions located in the actively transcribed strand of genes by RNA polymerase II (RNAP II). In GGR-NER the first step of damage recognition involves XPC-hHR23B complex together with XPE complex (in prokaryotes, uvrAB complex). The following steps of GGR-NER and TCR-NER are similar.
